One subsystem of 698959.3 (emmamglass/Gardnerella_Pangenome), a genome-scale metabolic model of Gardnerella pickettii 00703C2mash: 3 reactions and 5 genes.
The model file names no subsystems; reactions are grouped by the subsystem or pathway that their identifiers have in BiGG, VMH, KEGG or MetaCyc, so a group may be only a fragment of its pathway.
Gene identifiers with a prefix, such as gvg:HMPREF0421_20490, appear to be sequence matches in KEGG and can belong to other species.

reaction | equation | compartment | EC | gene rule | PMID
Glutamate Racemase | L-Glutamate ⇌ D-Glutamate | cytosol | 5.1.1.3 | gvg:HMPREF0421_20490 | -
UDP-N-acetylmuramoyl-L-alanine:D-glutamate ligase(ADP-forming) | UDP-N-acetylmuramoyl-L-alanine + D-Glutamate + ATP → UDP-N-acetylmuramoyl-L-alanyl-D-glutamate + ADP + Phosphate + H+ | cytosol | 6.3.2.9 | gvg:HMPREF0421_20472 or jli:EXU32_08840 | -
UDP-N-acetylmuramate:L-alanine ligase (ADP-forming) | UDP-MurNAc + ATP + L-Alanine → ADP + Phosphate + H+ + UDP-N-acetylmuramoyl-L-alanine | cytosol | 6.3.2.8 | gvg:HMPREF0421_20475 or ndk:I601_2734 | -

Genes: gvg:HMPREF0421_20472, jli:EXU32_08840, gvg:HMPREF0421_20490, gvg:HMPREF0421_20475, ndk:I601_2734

Subsystem: D-Glutamine and D-glutamate metabolism